Others in Enterobacter hormaechei YT2
Subsystem of AGORA2 Enterobacter hormaechei YT2, a genome-scale metabolic model of Enterobacter hormaechei YT2, version 2.01. It holds 4 reactions and 10 genes.

1. 2,3-dihydroxybenzoate adenylate synthase, EC 2.7.7.58
   2,3-Dihydroxybenzoate + ATP + H+ -> (2,3-Dihydroxybenzoyl)adenylate + Diphosphate  (cytosol)
   Genes: g.25881.CDS.1409

2. Malonate decarboxylase, EC 4.1.1.89
   Malonate + H+ -> Acetate + CO2  (cytosol)
   Genes: (g.25881.CDS.3547) and (g.25881.CDS.3202) and (g.25881.CDS.3120) and (g.25881.CDS.3577) and (g.25881.CDS.3376) and (g.25881.CDS.2982) and (g.25881.CDS.3479)

3. NADPH protein-disulfide oxidoreductase
   NADP+ + Protein dithiol <-> H+ + NADPH + Protein disulfide  (cytosol)
   Genes: g.25881.CDS.2708

4. Peptide-methionine thioredoxin-disulfide S-oxidoreductase
   H2O + Peptide-L-methionine + Oxidized thioredoxin <-> Peptide-L-methionine (R)-S-oxide + Reduced thioredoxin  (cytosol)
   Genes: g.25881.CDS.3731